Ostreococcus_'lucimarinus'_SEED_model (dengxiao01/model_contorl): superpathway of branched chain amino acid biosynthesis
Organism: Ostreococcus sp. 'lucimarinus'
4 reactions and 2 genes.
The model file names no subsystems; reactions are grouped by the subsystem or pathway that their identifiers have in BiGG, VMH, KEGG or MetaCyc, so a group may be only a fragment of its pathway.

1. acetohydroxy acid reductoisomerase d0 (rxn19027_d0), EC 1.1.1.86
   NADP + 2,3-dihydroxy-isovalerate <=> NADPH + H+ + (2S)-2-hydroxy-2-methyl-3-oxobutanoate  (stroma_0)
   Genes: 30575

2. 2,3-dihydroxy-3-methylvalerate dehydrogenase (isomerizing) (rxn19029_d0), EC 1.1.1.86
   NADP + 2,3-Dihydroxy-3-methylvalerate <=> NADPH + H+ + 2-Aceto-2-hydroxybutanoate  (stroma_0)
   Genes: 30575

3. alpha beta dihydroxyisovalerate dehydratase (rxn19544_c0), EC 4.2.1.9
   2,3-dihydroxy-isovalerate => H2O + 3-Methyl-2-oxobutanoate  (cytosol_0)
   Genes: 34354

4. alpha beta dihydroxyisovalerate dehydratase d0 (rxn19544_d0), EC 4.2.1.9
   2,3-dihydroxy-isovalerate => H2O + 3-Methyl-2-oxobutanoate  (stroma_0)
   Genes: 34354

Genes: 30575, 34354